One subsystem of AA5 (Toepfer-Lab/C7-maize-syncom), a genome-scale metabolic model of an organism or community that the file does not name: 3 reactions and 2 genes.
The model file names no subsystems; reactions are grouped by the subsystem or pathway that their identifiers have in BiGG, VMH, KEGG or MetaCyc, so a group may be only a fragment of its pathway.

1. Dehydroglycine Hydratase
   Dehydroglycine + H2O + H+ → Glyoxylate + Ammonium  (cytosol)
   Genes: none (spontaneous)

2. Glycolate dehydrogenase (NAD), EC 1.1.1.26, 1.1.1.29, 1.1.1.79
   Glyoxylate + H+ + Nicotinamide adenine dinucleotide - reduced → Glycolate + Nicotinamide adenine dinucleotide  (cytosol)
   Genes: WP_079241658.1 or WP_079242192.1

3. Glycolate dehydrogenase (NADP), EC 1.1.1.79
   Glyoxylate + H+ + Nicotinamide adenine dinucleotide phosphate - reduced → Glycolate + Nicotinamide adenine dinucleotide phosphate  (cytosol)
   Genes: WP_079242192.1

Genes: WP_079241658.1, WP_079242192.1

Subsystem: Glyoxylate Metabolism